# Photosynthesis - antenna proteins - Synechococcus sp. KORDI-52
KEGG pathway synd00196
Organism: Synechococcus sp. KORDI-52 (Prokaryotes > Bacteria > Cyanobacteriota > Synechococcus)
Derived from the reference map by orthology, which does not show that the pathway is active here.
Class: Metabolism > Energy metabolism

[Genes]
- KR52_05085: allophycocyanin subunit alpha [K02092]
- KR52_05080: allophycocyanin subunit beta [K02093]
- KR52_05075: photosystem I reaction center subunit XII [K02094]
- KR52_09780: allophycocyanin subunit alpha [K02095]
- KR52_05090: anchor polypeptide LCM [K02096]
- KR52_10600: allophycocyanin subunit beta-18 [K02097]
- KR52_00310: C-phycocyanin alpha chain [K02284]
- KR52_00305: C-phycocyanin beta chain [K02285]
- KR52_08585: hypothetical protein [K02286]
- KR52_00320: glycosyltransferase family 2 [K02288; EC 4.4.1.32]
- KR52_00325: glycosyltransferase family 2 [K02289; EC 4.4.1.32]
- KR52_00175: hypothetical protein [K02290]
- KR52_04720: phycobilisome rod-core linker polypeptide cpcG (L-RC 28.5) [K02290]
- KR52_00235: bleomycin hydrolase [K05376]
- KR52_00275: bleomycin hydrolase [K05376]
- KR52_00230: bleomycin hydrolase [K05377]
- KR52_00280: bleomycin hydrolase [K05377]
- KR52_00185: photosystem I reaction center subunit XII [K05378]
- KR52_00240: phycoerythrin class 2 subunit gamma, linker polypeptide [K05378]
- KR52_00190: phycobilisome linker polypeptide [K05379]
- KR52_00195: hypothetical protein [K05380]
- KR52_00205: chorismate-binding protein [K05383]
- KR52_00245: glycosyltransferase [K05384]
- KR52_00225: bilin biosynthesis protein CpeY [K05385]
